# Triacylglycerol Degradation TG(18:1(11Z)/16:0/22:0) (SMP0012910, PW013773)

Organism: Arabidopsis thaliana
Category: Metabolite Pathway / Metabolic

## Reactions and transport
1. Water + TG(18:1(11Z)/16:0/22:0) => DG(18:1(11Z)/16:0/0:0) + Hydrogen Ion + Behenic acid; catalysed by triacylglycerol lipase (SDP1); EC 3.1.1.3
2. DG(18:1(11Z)/16:0/0:0) + Water => Hydrogen Ion + cis-Vaccenic acid + MG(0:0/16:0/0:0); catalysed by diglyceride lipase (?); EC 3.1.1.34/3.1.1.79
3. MG(0:0/16:0/0:0) => MG(16:0/0:0/0:0); spontaneous
4. Water + MG(16:0/0:0/0:0) => Glycerol + Palmitic acid + Hydrogen Ion; catalysed by acylhydrolase (DSEL); EC 3.1.1.23
5. Glycerol + Adenosine triphosphate <=> Adenosine diphosphate + Hydrogen Ion + Glycerol 3-phosphate; catalysed by glycerol kinase (NHO1); EC 2.7.1.30
6. Transport: Glycerol 3-phosphate [Cytosol] => Glycerol 3-phosphate [Mitochondrial Inner Membrane]; transporter: glycerol 3-phosphate transporter (?)
7. Glycerol 3-phosphate + an electron-transfer quinone => Glycerone phosphate + electron-transfer quinol; catalysed by glycerol-3-phosphate dehydrogenase (SDP6); EC 1.1.5.3

## Linked pathways
diacylglycerol and triacylglycerol biosynthesis via TG(18:1(11Z)/16:0/22:0)

## Proteins
glycerol kinase (NHO1, Q9M8L4); acylhydrolase (DSEL, O49523); glycerol 3-phosphate transporter (?, Z0Z000); glycerol-3-phosphate dehydrogenase (SDP6, Q9SS48); diglyceride lipase (?, Z0Z000); triacylglycerol lipase (SDP1, Q9LZA6)

## Metabolites
Adenosine diphosphate; Adenosine triphosphate; Behenic acid; DG(18:1(11Z)/16:0/0:0); Glycerol; Glycerol 3-phosphate; Glycerone phosphate; Hydrogen Ion; MG(0:0/16:0/0:0); MG(16:0/0:0/0:0); Palmitic acid; TG(18:1(11Z)/16:0/22:0); Water; an electron-transfer quinone; cis-Vaccenic acid; electron-transfer quinol

## Summary
In higher plants, the primary seed storage reserve is triacylglycerol rather than carbohydrates. Thus, triacylglycerol degradation is an important pathway from which plants obtain energy for growth. First, triacylglycerol lipase, an enzyme localized to the oil body (storage vacuole) membrane, catalyzes the conversion of a triglyceride into a 1,2-diglyceride. Second, the predicted enzyme diglyceride lipase (coloured orange in the image) is theorized to catalyze the conversion of a 1,2-diglyceride iinto a 2-acylglycerol. Third, a 2-acylglycerol is spontaneously converted into a 1-monoglyceride. Fourth, acylhydrolase catalyzes the conversion of a 1-monoglyceride into glycerol. Fifth, glycerol kinase catalyzes the conversion of glycerol into glycerol 3-phosphate. Sixth, glycerol-3-phosphate dehydrogenase (coloured dark green in the image), localized to the mitochondrial inner membrane, catalyzes the conversion of glycerol 3-phosphate into glycerone phosphate.

## References
PMID 22303259, PMID 21477884, PMID 14756771, PMID 12586344, PMID 11130712, PMID 27862469, PMID 11130713